Transport, solvent extrusion in an organism or community that the file does not name
Subsystem of SRR9219891.asm1 (Gibbons-Lab/2021_microbiome_course_data), a genome-scale metabolic model of an organism or community that the file does not name. It holds 19 reactions and 11 genes.
The model file names no subsystems; reactions are grouped by the subsystem or pathway that their identifiers have in BiGG, VMH, KEGG or MetaCyc, so a group may be only a fragment of its pathway.

1. Ampicilin  transport out via proton antiport TtgABC system  cytoplasmexternal
   Ampicillin [cytosol] + H+ [periplasm] => Ampicillin [extracellular space] + H+ [cytosol]
   Genes: (k141_22_41 and k141_22_42 and k141_52_176) or (k141_94_75 and k141_94_76 and k141_94_77)

2. Ampicilin  transport out via proton antiport TtgABC system  periplasmexternal
   Ampicillin [periplasm] + H+ [periplasm] => Ampicillin [extracellular space] + H+ [cytosol]
   Genes: (k141_22_41 and k141_22_42 and k141_52_176) or (k141_94_75 and k141_94_76 and k141_94_77)

3. Chloramphenicol extrusion
   Chloramphenicol [cytosol] + H+ [periplasm] => Chloramphenicol [extracellular space] + H+ [cytosol]
   Genes: (k141_22_41 and k141_22_42 and k141_52_176) or (k141_94_75 and k141_94_76 and k141_94_77)

4. Chloramphenicol extrusion via ABC system
   ATP [cytosol] + Chloramphenicol [cytosol] + H2O [cytosol] => ADP [cytosol] + Chloramphenicol [extracellular space] + H+ [cytosol] + Phosphate [cytosol]
   Genes: k141_102_16

5. Formaldehyde extrusion pump
   Formaldehyde [cytosol] + H+ [periplasm] => Formaldehyde [extracellular space] + H+ [cytosol]
   Genes: k141_28_6 and k141_94_6

6. Formaldehyde extrusion  pp
   Formaldehyde [cytosol] + H+ [periplasm] => Formaldehyde [periplasm] + H+ [cytosol]
   Genes: k141_111_25

7. Indole 3 acetic acid export  periplasm
   H+ [periplasm] + Indole 3 acetate [cytosol] => H+ [cytosol] + Indole 3 acetate [periplasm]

8. Indole transport out via proton antiport  cytosolexternal
   H+ [periplasm] + Indole [cytosol] => H+ [cytosol] + Indole [extracellular space]
   Genes: (k141_22_41 and k141_22_42 and k141_52_176) or (k141_94_75 and k141_94_76 and k141_94_77)

9. Indole transport out via proton antiport  periplasmexternal
   H+ [periplasm] + Indole [periplasm] => H+ [cytosol] + Indole [extracellular space]
   Genes: (k141_22_41 and k141_22_42 and k141_52_176) or (k141_94_75 and k141_94_76 and k141_94_77)

10. M xylene  transport out via proton antiport  cytosolexternal
   H+ [periplasm] + M-Xylene [cytosol] => H+ [cytosol] + M-Xylene [extracellular space]
   Genes: (k141_22_41 and k141_22_42 and k141_52_176) or (k141_94_75 and k141_94_76 and k141_94_77)

11. M xylene transport out via proton antiport  periplasmexternal
   H+ [periplasm] + M-Xylene [periplasm] => H+ [cytosol] + M-Xylene [extracellular space]
   Genes: (k141_22_41 and k141_22_42 and k141_52_176) or (k141_94_75 and k141_94_76 and k141_94_77)

12. Phenylethanol extrusiont via ABC system
   ATP [cytosol] + H2O [cytosol] + Phenylethyl alcohol [cytosol] => ADP [cytosol] + H+ [cytosol] + Phenylethyl alcohol [extracellular space] + Phosphate [cytosol]
   Genes: k141_102_16

13. P xylene  transport out via proton antiport  cytosolexternal
   H+ [periplasm] + P-methyltoluene [cytosol] => H+ [cytosol] + P-methyltoluene [extracellular space]
   Genes: (k141_22_41 and k141_22_42 and k141_52_176) or (k141_94_75 and k141_94_76 and k141_94_77)

14. P xylene transport out via proton antiport  periplasmexternal
   H+ [periplasm] + P-methyltoluene [periplasm] => H+ [cytosol] + P-methyltoluene [extracellular space]
   Genes: (k141_22_41 and k141_22_42 and k141_52_176) or (k141_94_75 and k141_94_76 and k141_94_77)

15. Toluene  transport out via proton antiport  cytosolexternal
   H+ [periplasm] + Toluene [cytosol] => H+ [cytosol] + Toluene [extracellular space]
   Genes: (k141_22_41 and k141_22_42 and k141_52_176) or (k141_94_75 and k141_94_76 and k141_94_77)

16. Toluene  transport out via proton antiport  cytosolperiplasm
   H+ [periplasm] + Toluene [cytosol] => H+ [cytosol] + Toluene [periplasm]
   Genes: k141_40_62

17. Toluene transport out via proton antiport  periplasmexternal
   H+ [periplasm] + Toluene [periplasm] => H+ [cytosol] + Toluene [extracellular space]
   Genes: (k141_22_41 and k141_22_42 and k141_52_176) or (k141_94_75 and k141_94_76 and k141_94_77)

18. Tetracycline transport via TtgABC  system
   H+ [periplasm] + Tetracycline [cytosol] => H+ [cytosol] + Tetracycline [extracellular space]
   Genes: (k141_22_41 and k141_22_42 and k141_52_176) or (k141_94_75 and k141_94_76 and k141_94_77)

19. Tetracycline Efflux  MSF
   H+ [periplasm] + Tetracycline [cytosol] => H+ [cytosol] + Tetracycline [periplasm]
   Genes: k141_40_62